# Cardiolipin Biosynthesis CL(14:1(11Z)/15:1(11Z)/15:1(11Z)/18:0) (PW009796)

Organism: Saccharomyces cerevisiae S288C
Source: YMDB

## Proteins
Probable 1-acyl-sn-glycerol-3-phosphate acyltransferase (SLC1, YDL052C, P33333); Glycerol-3-phosphate O-acyltransferase 1 (GPT1, YBL011W, P32784); Glycerol-3-phosphate O-acyltransferase 2 (GPT2, YKR067W, P36148); Lysophospholipid acyltransferase (ALE1, YOR175C, Q08548); CDP-diacylglycerol--glycerol-3-phosphate 3-phosphatidyltransferase (PGS1, YCL004W, P25578); Phosphatidate cytidylyltransferase (CDS1, YBR029C, P38221); Cardiolipin synthase (CRD1, YDL142C, Q07560); Lipase 5 (TGL5, YOR081C, Q12043); Lipase 4 (TGL4, YKR089C, P36165); Phosphatidylglycerophosphatase GEP4, mitochondrial (GEP4, YHR100C, P38812); Taz1p (N1NWI7); Cld1p (N1P9W4); Mitochondrial distribution and morphology protein 35 (MDM35, YKL053C-A, O60200); Mitochondrial distribution and morphology protein 10 (MDM10, YAL010C, P18409); Maintenance of mitochondrial morphology protein 1 (MMM1, YLL006W, P41800); Mitochondrial distribution and morphology protein 34 (MDM34, YGL219C, P53083); Phosphatidate cytidylyltransferase, mitochondrial (TAM41, YGR046W, P53230); Protein UPS1, mitochondrial (UPS1, YLR193C, Q05776); Lysophosphatidic acid:oleoyl-CoA acyltransferase 1 (LOA1, YPR139C, Q06508); Mitochondrial distribution and morphology protein 12 (MDM12, YOL009C, Q92328)

## Metabolites
Coenzyme A; Glycerol 3-phosphate; Pyrophosphate; LPA(16:0/0:0); Cytidine triphosphate; Palmityl-CoA; Dihydroxyacetone phosphate; Cytidine monophosphate; NADPH; NADP; hexadec-2-enoyl-CoA; palmitoyl-CoA; hydron; water; phosphate; PA(16:0/16:1(9Z)); CL(14:1(11Z)/15:1(11Z)/15:1(11Z)/18:0); 1-MLCL(0:0/16:0/16:0/16:0); 2-MLCL(16:0/16:0/16:0/0:0); CDP-DG(14:1(11Z)/15:1(11Z)); CDP-DG(15:1(11Z)/18:0); PA(14:1(11Z)/15:1(11Z)); PGP(16:0/16:0); PG(16:0/16:0); Glycerone phosphate

## Reactions of these enzymes among the pathway's metabolites
1. PA(14:1(11Z)/15:1(11Z)) + Hydrogen Ion + Cytidine triphosphate => Pyrophosphate + CDP-DG(14:1(11Z)/15:1(11Z)); enzyme: Phosphatidate cytidylyltransferase (CDS1), Phosphatidate cytidylyltransferase, mitochondrial (TAM41)
2. CDP-DG(14:1(11Z)/15:1(11Z)) + Glycerol 3-phosphate => PGP(16:0/16:0) + Hydrogen Ion + Cytidine monophosphate; enzyme: CDP-diacylglycerol--glycerol-3-phosphate 3-phosphatidyltransferase (PGS1)
3. PGP(16:0/16:0) + water => phosphate + PG(16:0/16:0); enzyme: Phosphatidylglycerophosphatase GEP4, mitochondrial (GEP4)
4. PG(16:0/16:0) + CDP-DG(15:1(11Z)/18:0) => Cytidine monophosphate + Hydrogen Ion + CL(14:1(11Z)/15:1(11Z)/15:1(11Z)/18:0); enzyme: Cardiolipin synthase (CRD1)
5. CL(14:1(11Z)/15:1(11Z)/15:1(11Z)/18:0) => 1-MLCL(0:0/16:0/16:0/16:0); enzyme: Cld1p (N1P9W4)
6. 2-MLCL(16:0/16:0/16:0/0:0) => CL(14:1(11Z)/15:1(11Z)/15:1(11Z)/18:0); enzyme: Taz1p (N1NWI7)